Lreuteri_530 (Lactobacillus_reuteri_MM41A_GEM): Glycolysis / Gluconeogenesis
Organism: an organism that the file does not name
12 reactions and 31 genes.
The model file names no subsystems; reactions are grouped by the subsystem or pathway that their identifiers have in BiGG, VMH, KEGG or MetaCyc, so a group may be only a fragment of its pathway.

1. glucose-6-phosphate isomerase, EC 5.3.1.9
   D-Glucose 6-phosphate <-> D-Fructose 6-phosphate  (cytosol)
   Genes: RLRE01355 [LAR_RS02230]
   MetaNetX MNXR102535

2. Phosphofructokinase, PfkB, EC 2.7.1.11
   ATP + D-Fructose 6-phosphate <-> ADP + D-Fructose 1,6-bisphosphate + H+  (cytosol)
   Genes: RLRE01556 [LAR_RS02150]
   Rhea 16109, 16110; MetaNetX MNXR102507

3. fructose-bisphosphate aldolase, EC 4.1.2.13
   D-Fructose 1,6-bisphosphate <-> Dihydroxyacetone phosphate + Glyceraldehyde 3-phosphate  (cytosol)
   Genes: RLRE00789 [LAR_RS01230]
   Rhea 14729, 14730; KEGG R01068; MetaNetX MNXR99459

4. triose-phosphate isomerase, EC 5.3.1.1
   Dihydroxyacetone phosphate <-> Glyceraldehyde 3-phosphate  (cytosol)
   Genes: RLRE00788 [LAR_RS01225] or RLRE01102 [LAR_RS00885] or LAR_RS02065
   Rhea 18585, 18586; KEGG R01015; MetaNetX MNXR104918

5. glyceraldehyde-3-phosphate dehydrogenase (NAD), EC 1.2.1.12, 1.2.1.59
   Glyceraldehyde 3-phosphate + NAD+ + Phosphate <-> 3-Phospho-D-glyceroyl phosphate + H+ + NADH  (cytosol)
   Genes: LAR_RS02055
   Rhea 10300, 10301; KEGG R01061; MetaNetX MNXR100040

6. phosphoglycerate kinase, EC 2.7.2.3
   3-Phospho-D-glyceroyl phosphate + ADP <-> 3-Phospho-D-glycerate + ATP  (cytosol)
   Genes: LAR_RS02060
   Rhea 14801, 14802; KEGG R01512; MetaNetX MNXR102538

7. phosphoglycerate mutase, EC 5.4.2.1, 5.4.2.11, 5.4.2.12
   3-Phospho-D-glycerate <-> D-Glycerate 2-phosphate  (cytosol)
   Genes: RLRE00790 [LAR_RS01235] or RLRE01035 [LAR_RS08660] or RLRE00635 [LAR_RS03315] or RLRE01422 [LAR_RS00735] or RLRE01169 [LAR_RS01540] or RLRE00251 [LAR_RS09175] or RLRE00053 [LAR_RS09715]
   Rhea 15901, 15902; KEGG R01518; MetaNetX MNXR102547

8. enolase, EC 4.2.1.11
   D-Glycerate 2-phosphate <-> H2O + Phosphoenolpyruvate  (cytosol)
   Genes: LAR_RS02070
   Rhea 10164, 10165; KEGG R00658; MetaNetX MNXR97932

9. pyruvate kinase, EC 2.7.1.40
   ADP + H+ + Phosphoenolpyruvate -> ATP + Pyruvate  (cytosol)
   Genes: RLRE00847 [LAR_RS04055]
   Rhea 18157, 18158; KEGG R00200; MetaNetX MNXR103371

10. L-lactate dehydrogenase, EC 1.1.1.27
   L-Lactate + NAD+ <-> H+ + NADH + Pyruvate  (cytosol)
   Genes: RLRE00332 [LAR_RS06820] or RLRE00434 [LAR_RS01005] or RLRE00649 [LAR_RS03870] or LAR_RS04805 or RLRE00966 [LAR_RS10050] or LAR_RS03875 or (LAR_RS01960 and LAR_RS01965 and LAR_RS01970)
   Rhea 23444, 23445; KEGG R00703; MetaNetX MNXR101040

11. pyruvate dehydrogenase, EC 1.2.1.-, 1.2.1.51, 1.2.4.1, 1.8.1.4, 2.3.1.12
   CoA + NAD+ + Pyruvate -> Acetyl-CoA + CO2 + NADH  (cytosol)
   Genes: RLRE01634 [LAR_RS03455] and RLRE01637 [LAR_RS03440] and RLRE01636 [LAR_RS03445] and RLRE01635 [LAR_RS03450]
   Rhea 28042, 28043; KEGG R00209; MetaNetX MNXR102425

12. aldehyde dehydrogenase (D-glyceraldehyde, NAD)
   D-Glyceraldehyde + H2O + NAD+ -> (R)-Glycerate + 2 H+ + NADH  (cytosol)
   Genes: RLRE00555 [LAR_RS01690]

Genes: RLRE00788, RLRE01102, LAR_RS02065, LAR_RS02070, LAR_RS02055, RLRE01355, RLRE00790, RLRE01035, RLRE00635, RLRE01422, RLRE01169, RLRE00251, RLRE00053, LAR_RS02060, RLRE00789, RLRE00332, RLRE00434, RLRE00649, LAR_RS04805, RLRE00966, LAR_RS03875, LAR_RS01960, LAR_RS01965, LAR_RS01970, RLRE00555, RLRE00847, RLRE01634, RLRE01637, RLRE01636, RLRE01635, RLRE01556